AGORA2 Staphylococcus aureus M1322: Pyrimidine catabolism
Organism: Staphylococcus aureus M1322
10 reactions and 4 genes.

- dCMP + H2O + H+ ⇌ dUMP + Ammonium in the cytosol. DCMP Deaminase (EC 3.5.4.12), encoded by U7U_RS07440.
- dUMP + H2O → Deoxyuridine + phosphate in the cytosol. 5-Nucleotidase (dUMP) (EC 3.1.3.5, 3.1.3.89), encoded by U7U_RS13175.
- H2O + UMP → phosphate + Uridine in the cytosol. 5-Nucleotidase (UMP) (EC 3.1.3.5), encoded by U7U_RS13175.
- phosphate + Uridine ⇌ alpha-D-Ribose 1-phosphate + uracil in the cytosol. Pyrimidine-Nucleoside Phosphorylase (Uracil) (EC 2.4.2.2, 2.4.2.3), encoded by U7U_RS10225.
- cytosine + alpha-D-Ribose 1-phosphate ⇌ Cytidine + phosphate in the cytosol. pyrimidine nucleoside phosphorylase cytosine (EC 2.4.2.2), encoded by U7U_RS10225.
- Cytidine + H2O + H+ → Ammonium + Uridine in the cytosol. Cytidine Deaminase (EC 3.5.4.5), encoded by U7U_RS07340.
- dCMP + H2O → Deoxycytidine + phosphate in the cytosol. 5-Nucleotidase (dCMP) (EC 3.1.3.5, 3.1.3.89), encoded by U7U_RS13175.
- Deoxycytidine + H2O + H+ → Deoxyuridine + Ammonium in the cytosol. Deoxycytidine Deaminase (EC 3.5.4.5), encoded by U7U_RS07340.
- CMP + H2O → Cytidine + phosphate in the cytosol. 5-Nucleotidase (CMP) (EC 3.1.3.5, 3.1.3.91), encoded by U7U_RS13175.
- dTMP + H2O → phosphate + Thymidine in the cytosol. 5-Nucleotidase (dTMP) (EC 3.1.3.35, 3.1.3.5, 3.1.3.89), encoded by U7U_RS13175.